One subsystem of GCF_001421965 (apachecolab/GEM-Generation-Pipeline), a genome-scale metabolic model of an organism or community that the file does not name: 8 reactions and 8 genes.
The model file names no subsystems; reactions are grouped by the subsystem or pathway that their identifiers have in BiGG, VMH, KEGG or MetaCyc, so a group may be only a fragment of its pathway.

1. Isocitrate lyase, EC 4.1.3.1
   Isocitrate => Glyoxylate + Succinate  (cytosol)
   Genes: WP_235531954.1

2. Malate synthase, EC 2.3.3.9
   Acetyl-CoA + Glyoxylate + H2O => Coenzyme A + H+ + L-Malate  (cytosol)
   Genes: WP_056000925.1

3. Malic enzyme (NAD), EC 1.1.1.38, 1.1.1.39
   L-Malate + Nicotinamide adenine dinucleotide => CO2 + Nicotinamide adenine dinucleotide - reduced + Pyruvate  (cytosol)
   Genes: WP_056004486.1 or WP_235531605.1

4. Malic enzyme (NADP), EC 1.1.1.40
   L-Malate + Nicotinamide adenine dinucleotide phosphate => CO2 + Nicotinamide adenine dinucleotide phosphate - reduced + Pyruvate  (cytosol)
   Genes: WP_056004486.1 or WP_235531605.1

5. Inorganic diphosphatase, EC 3.6.1.1
   H2O + Diphosphate => H+ + 2 Phosphate  (cytosol)
   Genes: WP_055995774.1 or WP_082449738.1

6. Inorganic triphosphatase, EC 3.6.1.25
   H2O + Inorganic triphosphate => H+ + Phosphate + Diphosphate  (cytosol)
   Genes: WP_082449738.1

7. Phosphoenolpyruvate carboxylase, EC 4.1.1.31
   CO2 + H2O + Phosphoenolpyruvate => H+ + Oxaloacetate + Phosphate  (cytosol)
   Genes: WP_056001475.1

8. Phosphoenolpyruvate carboxykinase, EC 4.1.1.49
   ATP + Oxaloacetate => ADP + CO2 + Phosphoenolpyruvate  (cytosol)
   Genes: WP_056000059.1

Subsystem: Anaplerotic Reactions